Cardiolipin Biosynthesis CL(22:5(4Z,7Z,10Z,13Z,16Z)/14:0/16:0/20:4(5Z,8Z,11Z,14Z)) (SMP0673197)

Organism: Rattus norvegicus
Category: Metabolite Pathway / Metabolic

Summary:
Cardiolipin (CL) is an important component of the inner mitochondrial membrane where it constitutes about 20% of the total lipid composition. It is essential for the optimal function of numerous enzymes that are involved in mitochondrial energy metabolism (Wikipedia). Cardiolipin biosynthesis occurs mainly in the mitochondria, but there also exists an alternative synthesis route for CDP-diacylglycerol that takes place in the endoplasmic reticulum. This second route may supplement this pathway. All membrane-localized enzymes are coloured dark green in the image. First, dihydroxyacetone phosphate (or glycerone phosphate) from glycolysis is used by the cytosolic enzyme glycerol-3-phosphate dehydrogenase [NAD(+)] to synthesize sn-glycerol 3-phosphate. Second, the mitochondrial outer membrane enzyme glycerol-3-phosphate acyltransferase esterifies an acyl-group to the sn-1 position of sn-glycerol 3-phosphate to form 1-acyl-sn-glycerol 3-phosphate (lysophosphatidic acid or LPA). Third, the enzyme 1-acyl-sn-glycerol-3-phosphate acyltransferase converts LPA into phosphatidic acid (PA or 1,2-diacyl-sn-glycerol 3-phosphate) by esterifying an acyl-group to the sn-2 position of the glycerol backbone. PA is then transferred to the inner mitochondrial membrane to continue cardiolipin synthesis. Fourth, magnesium-dependent phosphatidate cytidylyltransferase catalyzes the conversion of PA into CDP-diacylglycerol. Fifth, CDP-diacylglycerol--glycerol-3-phosphate 3-phosphatidyltransferase synthesizes phosphatidylglycerophosphate (PGP). Sixth, phosphatidylglycerophosphatase and protein-tyrosine phosphatase dephosphorylates PGP to form phosphatidylglycerol (PG). Last, cardiolipin synthase catalyzes the synthesis of cardiolipin by transferring a phosphatidyl group from a second CDP-diacylglycerol to PG. It requires a divalent metal cation cofactor.

References:
PMID 15057822, PMID 22673903, PMID 15489334, PMID 15632090